Pathway: Two-component system - Chlamydia trachomatis L2b/UCH-1/proctitis
KEGG pathway ctl02020
Organism: Chlamydia trachomatis L2b/UCH-1/proctitis (Prokaryotes > Bacteria > Chlamydiota > Chlamydia)
Derived from the reference map by orthology, which does not show that the pathway is active here.
Class: Environmental Information Processing > Signal transduction

## Interactions and regulation (reference wiring, genes placed by orthology)
* Key: -> activation, -| inhibition, => induced expression, =| repressed expression, --- binding, -+- dissociation, ..> indirect effect, -/- lost interaction, ... state change.
* D-Glucose 6-phosphate is linked to uhpC (relation type not given)
* Acetoacetate is linked to atoS (relation type not given)
* atoS -> atoC (phosphorylation)

## Genes
* htrA (CTLon_0195): serine protease [K04771; EC 3.4.21.107]
* fliA (CTLon_0312): RNA polymerase sigma factor [K02405]
* dnaA2 (CTLon_0523): Chromosomal replication initiation protein [K02313]
* dnaA (CTLon_0498): Chromosomal replication initiation protein [K02313]
* uhpC (CTLon_0801): putative sugar phosphate permease [K07783]
* atoS (CTLon_0723): two component regulator, histidine kinase [K07710; EC 2.7.13.3]
* atoC (CTLon_0724): two component system response regulator [K07714]
* rpoN (CTLon_0867): RNA polymerase sigma-54 factor [K03092]
* cydA (CTLon_0263): cytochrome d ubiquinol oxidase subunit I [K00425; EC 7.1.1.7]
* cydB (CTLon_0264): cytochrome d ubiquinol oxidase subunit II [K00426; EC 7.1.1.7]
